Path2Models BMID000000140563: Glycerophospholipid metabolism
Organism: Kineococcus radiotolerans (strain ATCC BAA-149 / DSM 14245 / SRS30216)
14 reactions and 18 genes.
The model assigns no subsystems; reactions are grouped by the KEGG pathway of their KEGG reaction, so a group may be only a fragment of its pathway. Arrows are two-way because the pipeline did not curate directions.

1. sn-Glycero-3-phosphocholine glycerophosphohydrolase (MNXR2802_i), EC 3.1.4.2, 3.1.4.46
   H2O + L-alpha-glycerophosphocholine ⇌ H(+) + sn-glycerol 3-phosphate(2-) + choline  (intracellular)
   Genes: Krad_0298 or Krad_1894 or Krad_3613
   KEGG R01030

2. sn-Glycero-3-phosphoethanolamine glycerophosphohydrolase (MNXR2803_i), EC 3.1.4.2, 3.1.4.46
   H2O + sn-glycero-3-phosphoethanolamine zwitterion ⇌ H(+) + ethanolamine + sn-glycerol 3-phosphate(2-)  (intracellular)
   Genes: Krad_0298 or Krad_1894 or Krad_3613
   KEGG R01470

3. sn-Glycerol-3-phosphate:NAD+ 2-oxidoreductase (MNXR2438_i), EC 1.1.1.261, 1.1.1.8, 1.1.1.94
   H(+) + NADH(2-) + glycerone phosphate ⇌ sn-glycerol 3-phosphate(2-) + NAD(+)  (intracellular)
   Genes: Krad_1615
   KEGG R00842

4. sn-Glycerol-3-phosphate:NADP+ 2-oxidoreductase (MNXR2439_i), EC 1.1.1.261, 1.1.1.94
   H(+) + NADPH + glycerone phosphate ⇌ NADP(+) + sn-glycerol 3-phosphate(2-)  (intracellular)
   Genes: Krad_1615 or MetaCyc_GI4N_610_MONOMER
   KEGG R00844

5. sn-Glycerol-3-phosphate:(acceptor) 2-oxidoreductase (MNXR55514_i), EC 1.1.5.3, 1.1.99.5
   H(+) + sn-glycerol 3-phosphate(2-) + FAD ⇌ H(+) + FADH2 + glycerone phosphate  (intracellular)
   Genes: Krad_1009
   KEGG R00848

6. CDP-diacylglycerol:sn-glycerol-3-phosphate 3-phosphatidyltransferase (MNXR1099_i), EC 2.7.8.5
   H(+) + CMP + 3-(3-sn-phosphatidyl)-sn-glycerol 1-phosphate ⇌ a CDP-diacylglycerol + sn-glycerol 3-phosphate(2-)  (intracellular)
   Genes: Krad_1485 or Krad_3064 or Krad_3101 or Krad_3226 or MetaCyc_GI4N_740_MONOMER
   KEGG R01801

7. CTP:phosphatidate cytidyltransferase (MNXR5890_i), EC 2.7.7.41
   H(+) + diphosphate(3-) + a CDP-diacylglycerol ⇌ H(+) + a 1,2-diacylglycerol-3-phosphate + CTP(3-)  (intracellular)
   Genes: Krad_1419 or MetaCyc_GI4N_806_MONOMER
   KEGG R01799

8. acyl-CoA:1-acyl-sn-glycerol-3-phosphate 2-O-acyltransferase (MNXR7806_i), EC 2.3.1.51
   a 1,2-diacylglycerol-3-phosphate + CoA ⇌ 1-acyl-sn-glycerol 3-phosphate + acyl-CoA  (intracellular)
   Genes: Krad_3116 or Krad_3235
   KEGG R02241

9. acyl-CoA:sn-glycerol-3-phosphate 1-O-acyltransferase (MNXR6027_i), EC 2.3.1.15
   CoA + 1-acyl-sn-glycerol 3-phosphate ⇌ acyl-CoA + sn-glycerol 3-phosphate(2-)  (intracellular)
   KEGG R00851

10. CDP-diacylglycerol:phosphatidylglycerol 3-phosphatidyltransferase (MNXR59314_i), EC 2.7.8.-, 2.7.8.5
   H(+) + CMP + a cardiolipin ⇌ a CDP-diacylglycerol + sn-glycerol 3-phosphate(2-)  (intracellular)
   Genes: Krad_4114 or Krad_4302
   KEGG R02030

11. CDP-diacylglycerol:L-serine 3-phosphatidyltransferase (MNXR58187_i), EC 2.7.8.8
   H(+) + CMP + 3-sn-phosphatidyl-L-serine ⇌ a CDP-diacylglycerol + L-serine  (intracellular)
   KEGG R01800

12. R07390 (MNXR56282_i), EC 2.7.8.-
   alditol + a cardiolipin ⇌ 2 sn-glycerol 3-phosphate(2-)  (intracellular)
   Genes: Krad_4114 or Krad_4302
   KEGG R07390

13. Phosphatidylglycerophosphate phosphohydrolase (MNXR56093_i), EC 3.1.3.27
   H2O + 3-(3-sn-phosphatidyl)-sn-glycerol 1-phosphate ⇌ sn-glycerol 3-phosphate(2-) + phosphate  (intracellular)
   KEGG R02029

14. Phsophatidyl-L-serine carboxy-lyase (MNXR56304_i), EC 4.1.1.65
   H(+) + 3-sn-phosphatidyl-L-serine ⇌ CO(2) + sn-glycero-3-phosphoethanolamine zwitterion  (intracellular)
   Genes: MetaCyc_GI4N_814_MONOMER
   KEGG R02055